2026098.4 (emmamglass/bacterialvaginosis_interactions): Starch and sucrose metabolism
Organism: Bifidobacteriaceae bacterium NR026
12 reactions and 14 genes.
The model file names no subsystems; reactions are grouped by the subsystem or pathway that their identifiers have in BiGG, VMH, KEGG or MetaCyc, so a group may be only a fragment of its pathway.
Gene identifiers with a prefix, such as gvh:HMPREF9231_1311, appear to be sequence matches in KEGG and can belong to other species.

1. 1,4-alpha-D-Glucan:orthophosphate alpha-D-glucosyltransferase (rxn31426_c), EC 2.4.1.1
   Amylose + Glucose-1-phosphate <=> Phosphate + Starch  (cytosol)
   Genes: gvh:HMPREF9231_1311 or gvh:HMPREF9231_0024 or tpe:Tpen_0791 or gva:HMPREF0424_0610 or gvg:HMPREF0421_21227 or gvg:HMPREF0421_20237 or gvg:HMPREF0421_21288

2. maltose glucohydrolase (rxn32595_c), EC 3.2.1.20
   Maltose + H2O <=> 2 ALPHA-D-GLUCOSE  (cytosol)
   Genes: bka:AH68_09835 or aft:BBF96_01660

3. R06088 (rxn28256_c), EC 3.2.1.20, 3.2.1.26, 3.2.1.48
   H2O + Sucrose <=> FRUCTOSE + ALPHA-D-GLUCOSE  (cytosol)
   Genes: bka:AH68_09835 or aft:BBF96_01660

4. Isomaltose 6-alpha-D-glucanohydrolase (rxn15233_c), EC 3.2.1.10
   Brachiose + H2O <=> beta-D-Glucose + ALPHA-D-GLUCOSE  (cytosol)
   Genes: gvh:HMPREF9231_0082

5. Cellobiose Glucohydrolase (rxn33580_c), EC 3.2.1.21
   CELB + H2O <=> 2 beta-D-Glucose  (cytosol)
   Genes: now:GBF35_11770

6. 1,4-beta-D-Glucan glucohydrolase (rxn15522_c), EC 3.2.1.74
   Cellohexaose + H2O <=> Cellopentaose + beta-D-Glucose  (cytosol)

7. 1,4-beta-D-Glucan glucohydrolase (rxn15427_c), EC 3.2.1.74
   H2O + Cellopentaose <=> Cellotetraose + beta-D-Glucose  (cytosol)

8. 1,4-beta-D-Glucan glucohydrolase (rxn15520_c), EC 3.2.1.74
   H2O + Celloheptaose <=> beta-D-Glucose + Cellohexaose  (cytosol)

9. Hexokinase (rxn38344_c), EC 2.7.1.1, 2.7.1.4
   ATP + FRUCTOSE <=> ADP + H+ + 6-O-phosphonato-beta-D-fructofuranose  (cytosol)
   Genes: gvh:HMPREF9231_0350

10. D-Glucoside glucohydrolase (rxn06403_c), EC 3.2.1.21
   D-Glucoside + H2O <=> D-Glucose + ROH  (cytosol)
   Genes: now:GBF35_11770

11. Maltose alpha-D-glucosylmutase (rxn15226_c), EC 5.4.99.16
   Maltose <=> TRHL  (cytosol)
   Genes: gvg:HMPREF0421_20243

12. beta-D-Glucose 1-phosphate 1,6-phosphomutase (rxn01967_c), EC 5.4.2.6
   beta-D-Glucose 1-phosphate <=> beta-D-Glucose 6-phosphate  (cytosol)
   Genes: aarg:Aargi30884_05980

Genes: gvh:HMPREF9231_1311, gvh:HMPREF9231_0024, tpe:Tpen_0791, gva:HMPREF0424_0610, gvg:HMPREF0421_21227, gvg:HMPREF0421_20237, gvg:HMPREF0421_21288, bka:AH68_09835, aft:BBF96_01660, now:GBF35_11770, gvh:HMPREF9231_0350, gvg:HMPREF0421_20243, gvh:HMPREF9231_0082, aarg:Aargi30884_05980